One subsystem of AGORA 1.03 Bacillus pseudofirmus OF4, a genome-scale metabolic model of Bacillus pseudofirmus OF4: 11 reactions and 17 genes.

- 1-Pyrroline-5-carboxylate + 2 Water + Nicotinamide adenine dinucleotide → L-glutamate(1-) + proton + Nicotinamide adenine dinucleotide - reduced in the cytosol. 1-pyrroline-5-carboxylate dehydrogenase (EC 1.2.1.88, 1.5.1.12), encoded by g.1270.peg.3282.
- ATP + L-glutamate(1-) + Ammonium → ADP + L-glutamine + proton + hydrogenphosphate in the cytosol. Glutamine Synthetase (EC 6.3.1.2), encoded by 398511.4.peg.1432 or 398511.4.peg.3790.
- L-glutamine + Water → L-glutamate(1-) + Ammonium in the cytosol. glutaminase (EC 1.4.1.13, 1.4.7.1, 3.5.1.2), encoded by 398511.4.peg.185 or 398511.4.peg.1990.
- L-glutamate(1-) + proton → 4-Aminobutanoate + carbon dioxide in the cytosol. Glutamate Decarboxylase (EC 4.1.1.15), encoded by g.1270.peg.310 or g.1270.peg.1275.
- L-glutamate(1-) + Water + Nicotinamide adenine dinucleotide → 2-Oxoglutarate + proton + Nicotinamide adenine dinucleotide - reduced + Ammonium in the cytosol. glutamate dehydrogenase (NAD) (EC 1.4.1.2, 1.4.1.3, 1.4.1.4), encoded by 398511.4.peg.1386 or 398511.4.peg.2029 or 398511.4.peg.2985.
- 2-Oxoglutarate + D-alanine ⇌ D-Glutamate + pyruvate in the cytosol. D-alanine transaminase (EC 2.6.1.21), encoded by g.1270.peg.2487.
- D-Glutamate ⇌ L-glutamate(1-) in the cytosol. glutamate racemase (EC 5.1.1.3), encoded by 398511.4.peg.603.
- L-glutamate(1-) + Water + Nicotinamide adenine dinucleotide phosphate ⇌ 2-Oxoglutarate + proton + Nicotinamide adenine dinucleotide phosphate - reduced + Ammonium in the cytosol. glutamate dehydrogenase (NADP) (EC 1.4.1.13, 1.4.1.3, 1.4.1.4), encoded by 398511.4.peg.2029 or 398511.4.peg.2419.
- 2 L-glutamate(1-) + Nicotinamide adenine dinucleotide phosphate ⇌ 2-Oxoglutarate + L-glutamine + proton + Nicotinamide adenine dinucleotide phosphate - reduced in the cytosol. L-Glutamate:NADP+ oxidoreductase (transaminating), encoded by g.1270.peg.2622 and g.1270.peg.2139.
- 2-Oxoglutarate + L-glutamine + proton + Nicotinamide adenine dinucleotide phosphate - reduced → 2 L-glutamate(1-) + Nicotinamide adenine dinucleotide phosphate in the cytosol. glutamate synthase (NADPH) (EC 1.4.1.13), encoded by 398511.4.peg.3095 or 398511.4.peg.3096.
- L-Glutamate 5-semialdehyde + Water + Nicotinamide adenine dinucleotide → L-glutamate(1-) + 2 proton + Nicotinamide adenine dinucleotide - reduced in the cytosol. 1-pyrroline-5-carboxylate dehydrogenase (EC 1.2.1.88, 1.5.1.12), encoded by g.1270.peg.3282.

Genes: g.1270.peg.2487, 398511.4.peg.1432, 398511.4.peg.3790, g.1270.peg.310, g.1270.peg.1275, 398511.4.peg.1386, 398511.4.peg.2029, 398511.4.peg.2985, 398511.4.peg.2419, 398511.4.peg.185, 398511.4.peg.1990, g.1270.peg.2622, g.1270.peg.2139, 398511.4.peg.603, 398511.4.peg.3095, 398511.4.peg.3096, g.1270.peg.3282

Subsystem: Glutamate metabolism